Cardiolipin Biosynthesis CL(20:4(5Z,8Z,11Z,14Z)/14:0/20:2(11Z,14Z)/14:0) (SMP0229257)

Organism: Homo sapiens
Category: Metabolite Pathway / Metabolic

Summary:
Cardiolipin (CL) is an important component of the inner mitochondrial membrane where it constitutes about 20% of the total lipid composition. It is essential for the optimal function of numerous enzymes that are involved in mitochondrial energy metabolism (Wikipedia). Cardiolipin biosynthesis occurs mainly in the mitochondria, but there also exists an alternative synthesis route for CDP-diacylglycerol that takes place in the endoplasmic reticulum. This second route may supplement this pathway. All membrane-localized enzymes are coloured dark green in the image. First, dihydroxyacetone phosphate (or glycerone phosphate) from glycolysis is used by the cytosolic enzyme glycerol-3-phosphate dehydrogenase [NAD(+)] to synthesize sn-glycerol 3-phosphate. Second, the mitochondrial outer membrane enzyme glycerol-3-phosphate acyltransferase esterifies an acyl-group to the sn-1 position of sn-glycerol 3-phosphate to form 1-acyl-sn-glycerol 3-phosphate (lysophosphatidic acid or LPA). Third, the enzyme 1-acyl-sn-glycerol-3-phosphate acyltransferase converts LPA into phosphatidic acid (PA or 1,2-diacyl-sn-glycerol 3-phosphate) by esterifying an acyl-group to the sn-2 position of the glycerol backbone. PA is then transferred to the inner mitochondrial membrane to continue cardiolipin synthesis. Fourth, magnesium-dependent phosphatidate cytidylyltransferase catalyzes the conversion of PA into CDP-diacylglycerol. Fifth, CDP-diacylglycerol--glycerol-3-phosphate 3-phosphatidyltransferase synthesizes phosphatidylglycerophosphate (PGP). Sixth, phosphatidylglycerophosphatase and protein-tyrosine phosphatase dephosphorylates PGP to form phosphatidylglycerol (PG). Last, cardiolipin synthase catalyzes the synthesis of cardiolipin by transferring a phosphatidyl group from a second CDP-diacylglycerol to PG. It requires a divalent metal cation cofactor.

Proteins:
Glycerol-3-phosphate dehydrogenase [NAD(+)], cytoplasmic (GPD1, P21695); 1-Acyl-sn-glycerol-3-phosphate acyltransferase epsilon (AGPAT5, Q9NUQ2); Phosphatidate cytidylyltransferase 2 (CDS2, O95674); CDP-diacylglycerol--glycerol-3-phosphate 3-phosphatidyltransferase, mitochondrial (PGS1, Q32NB8); Phosphatidylglycerophosphatase and protein-tyrosine phosphatase 1 (PTPMT1, Q8WUK0); Cardiolipin synthase (CRLS1, Q9UJA2); Glycerol-3-phosphate acyltransferase

Genes in the diagram:
GPAM

Metabolites:
Arachidonyl-CoA; Coenzyme A; Cytidine monophosphate; Cytidine triphosphate; Dihydroxyacetone phosphate; Glycerol 3-phosphate; Hydrogen Ion; LysoPA(20:4(5Z,8Z,11Z,14Z)/0:0); NAD; NADH; PA(20:4(5Z,8Z,11Z,14Z)/14:0); PG(16:0/16:0); Phosphate; Pyrophosphate; Tetradecanoyl-CoA ; Water

Reactions among these elements:
1. Dihydroxyacetone phosphate + NADH => Glycerol 3-phosphate + NAD; catalysed by Glycerol-3-phosphate dehydrogenase [NAD(+)], cytoplasmic (GPD1)
2. Arachidonyl-CoA + Glycerol 3-phosphate => Coenzyme A + LysoPA(20:4(5Z,8Z,11Z,14Z)/0:0); catalysed by Glycerol-3-phosphate acyltransferase (GPAM)

References:
PMID 16678169, PMID 21173190, PMID 22409430, PMID 18238778, PMID 16460752, PMID 24549054, PMID 7772607, PMID 14702039, PMID 17974005